One subsystem of AGORA2 Escherichia coli DEC1C, a genome-scale metabolic model of Escherichia coli DEC1C, version 2.01: 12 reactions and 18 genes.

- L-alanine ⇌ D-alanine in the cytosol. Alanine Racemase (EC 5.1.1.1), encoded by 868135.3.1439.peg or 868135.3.4949.peg. Rhea 20252; KEGG R00401; MetaNetX MNXR95693.
- 2 D-alanine + ATP → ADP + D-Alanyl-D-alanine + H+ + phosphate in the cytosol. D-alanine--D-alanine ligase (EC 6.3.2.4), no gene assigned. MetaNetX MNXR614.
- D-alanine + FAD + H2O → FADH2 + Ammonium + Pyruvate in the cytosol. D-Amino acid dehydrogenase (EC 1.4.99.1), encoded by WP_001266920.1 or BC57_RS17665. MetaNetX MNXR82105.
- N-acetyl-L-aspartate(2-) + H2O → Acetate + L-aspartate in the cytosol. N-Acetyl-L-Aspartate Amidohydrolase (EC 3.5.1.15), encoded by BC57_RS14260. MetaNetX MNXR101806.
- L-aspartate + ATP + L-citrulline → AMP + N(omega)-(L-Arginino)succinate + H+ + Diphosphate in the cytosol. Argininosuccinate Synthase (EC 6.3.4.5), encoded by 868135.3.3955_23.peg. Rhea 10935; KEGG R01954; MetaNetX MNXR95949.
- N(omega)-(L-Arginino)succinate ⇌ L-arginine + Fumarate in the cytosol. Argininosuccinate Lyase (EC 4.3.2.1), encoded by 868135.3.1399_25.peg or 868135.3.4831_26.peg. Rhea 24023; KEGG R01086; MetaNetX MNXR95948.
- L-aspartate + ATP + L-glutamine + H2O → AMP + L-asparagine + L-glutamate + H+ + Diphosphate in the cytosol. Asparagine Synthase (Glutamine-Hydrolysing) (EC 6.3.5.4), encoded by 868135.3.762_11.peg. Rhea 12231; KEGG R00578; MetaNetX MNXR96059.
- L-aspartate + ATP + Ammonium ⇌ ADP + L-asparagine + H+ + phosphate in the cytosol. L Aspartate ammonia ligase ADP forming, encoded by BC57_RS07410. MetaNetX MNXR93660.
- L-asparagine + H2O → L-aspartate + Ammonium in the cytosol. L-Asparagine Amidohydrolase / Cyanoamino Acid Metabolism / Nitrogen Metabolism Ec:3.5.1.1 Ec:3.5.1.38, encoded by 868135.3.2226_16.peg or 868135.3.3463_15.peg. MetaNetX MNXR81754.
- L-aspartate + ATP + Ammonium → AMP + L-asparagine + H+ + Diphosphate in the cytosol. asparagine synthetase (EC 6.3.1.1), encoded by 868135.3.4597.peg. MetaNetX MNXR81756.
- L-aspartate → Fumarate + Ammonium in the cytosol. L-aspartase (EC 4.3.1.1), encoded by BC57_RS01090 or WP_000069437.1. Rhea 16604; KEGG R00490; MetaNetX MNXR96099.
- 2-Oxoglutarate + L-aspartate ⇌ L-glutamate + Oxaloacetate in the cytosol. Aspartate Transaminase (EC 2.6.1.1), encoded by 868135.3.1117.peg or 868135.3.3531.peg or 868135.3.3532.peg. Rhea 21827; KEGG R00355; MetaNetX MNXR96079.

Genes: 868135.3.1439.peg, 868135.3.4949.peg, 868135.3.1399_25.peg, 868135.3.4831_26.peg, 868135.3.3955_23.peg, 868135.3.762_11.peg, 868135.3.4597.peg, BC57_RS07410, BC57_RS01090, WP_000069437.1, 868135.3.1117.peg, 868135.3.3531.peg, 868135.3.3532.peg, WP_001266920.1, BC57_RS17665, BC57_RS14260, 868135.3.2226_16.peg, 868135.3.3463_15.peg

Subsystem: Alanine and aspartate metabolism